Biosynthesis of cofactors - Yersinia enterocolitica subsp. palearctica Y11 (serotype:0:3) (part 2 of 2)
KEGG pathway yey01240
Organism: Yersinia enterocolitica subsp. palearctica Y11 (serotype:0:3) (Prokaryotes > Bacteria > Enterobacteria > Yersinia)
Genes are placed on KEGG's reference pathway by orthology. The organism may not use every step.

## Pyrimidine ribonucleotide biosynthesis, UMP => UDP/UTP,CDP/CTP (module M00052, complete in this genome)
3. UTP => CTP. ATP + UTP + Ammonia <=> ADP + Orthophosphate + CTP (R00571, EC 6.3.4.2). Catalysed by CTP synthase: Y11_39811. Alternatively: ATP + UTP + L-Glutamine + H2O <=> ADP + Orthophosphate + CTP + L-Glutamate (R00573, EC 6.3.4.2). Catalysed by CTP synthase: Y11_39811.
4. CTP <=> CDP. ATP + CDP <=> ADP + CTP (R00570, EC 2.7.4.6). Catalysed by nucleoside-diphosphate kinase: Y11_42871.

## NAD biosynthesis, aspartate => quinolinate => NAD (module M00115, complete in this genome)
1. L-Aspartate => Iminoaspartate. L-Aspartate + Oxygen <=> Iminoaspartate + Hydrogen peroxide (R00481, EC 1.4.3.16). Catalysed by L-aspartate oxidase: Y11_42281.
2. Iminoaspartate => Quinolinate. Quinolinate + 2 H2O + Orthophosphate <=> Iminoaspartate + Glycerone phosphate (R04292, EC 2.5.1.72). Catalysed by quinolinate synthase: Y11_18441.
3. Quinolinate => Nicotinate D-ribonucleotide. Nicotinate D-ribonucleotide + Diphosphate + CO2 <=> Quinolinate + 5-Phospho-alpha-D-ribose 1-diphosphate (R03348, EC 2.4.2.19). Catalysed by nicotinate-nucleotide pyrophosphorylase (carboxylating): Y11_39231.
4. Nicotinate D-ribonucleotide => Deamino-NAD+. ATP + Nicotinate D-ribonucleotide <=> Diphosphate + Deamino-NAD+ (R03005, EC 2.7.7.18). Catalysed by nicotinate-nucleotide adenylyltransferase: nicotinate-nucleotide (Y11_19211).
5. Deamino-NAD+ => NAD+. ATP + Deamino-NAD+ + L-Glutamine + H2O <=> AMP + Diphosphate + NAD+ + L-Glutamate (R00257, EC 6.3.5.1). Catalysed by NAD+ synthase (glutamine-hydrolysing): nad (Y11_42541).

## Pantothenate biosynthesis, valine/L-aspartate => pantothenate (module M00119, complete in this genome)
1. L-Valine <=> 3-Methyl-2-oxobutanoic acid. L-Valine + 2-Oxoglutarate <=> 3-Methyl-2-oxobutanoic acid + L-Glutamate (R01214, EC 2.6.1.42). Catalysed by branched-chain amino acid aminotransferase: Y11_33431.
2. 3-Methyl-2-oxobutanoic acid => 2-Dehydropantoate. 5,10-Methylenetetrahydrofolate + 3-Methyl-2-oxobutanoic acid + H2O <=> Tetrahydrofolate + 2-Dehydropantoate (R01226, EC 2.1.2.11). Catalysed by 3-methyl-2-oxobutanoate hydroxymethyltransferase: Y11_39531.
3. 2-Dehydropantoate => (R)-Pantoate. (R)-Pantoate + NADP+ <=> 2-Dehydropantoate + NADPH + H+ (R02472, EC 1.1.1.169). Catalysed by 2-dehydropantoate 2-reductase: Y11_15461, Y11_20681.
4. New starting compound: L-Aspartate => beta-Alanine. L-Aspartate <=> beta-Alanine + CO2 (R00489, EC 4.1.1.11). Catalysed by aspartate 1-decarboxylase: Y11_39511.
5. (R)-Pantoate + beta-Alanine => Pantothenate. ATP + (R)-Pantoate + beta-Alanine <=> AMP + Diphosphate + Pantothenate (R02473, EC 6.3.2.1). Catalysed by pantoate--beta-alanine ligase: Y11_39521.

## Coenzyme A biosynthesis, pantothenate => CoA (module M00120, complete in this genome)
1. Pantothenate => D-4'-Phosphopantothenate. ATP + Pantothenate <=> ADP + D-4'-Phosphopantothenate (R03018, EC 2.7.1.33). Catalysed by type I pantothenate kinase: Y11_34841.
2. D-4'-Phosphopantothenate => (R)-4'-Phosphopantothenoyl-L-cysteine. CTP + D-4'-Phosphopantothenate + L-Cysteine <=> CMP + Diphosphate + (R)-4'-Phosphopantothenoyl-L-cysteine (R04231, EC 6.3.2.5). Catalysed by phosphopantothenoylcysteine decarboxylase / phosphopantothenate---cysteine ligase: phosphopantothenoylcysteine (Y11_28991).
3. (R)-4'-Phosphopantothenoyl-L-cysteine => Pantetheine 4'-phosphate. (R)-4'-Phosphopantothenoyl-L-cysteine <=> Pantetheine 4'-phosphate + CO2 (R03269, EC 4.1.1.36). Catalysed by phosphopantothenoylcysteine decarboxylase / phosphopantothenate---cysteine ligase: phosphopantothenoylcysteine.
4. Pantetheine 4'-phosphate => Dephospho-CoA. ATP + Pantetheine 4'-phosphate <=> Diphosphate + Dephospho-CoA (R03035, EC 2.7.7.3). Catalysed by pantetheine-phosphate adenylyltransferase: Y11_28941.
5. Dephospho-CoA => CoA. ATP + Dephospho-CoA <=> ADP + CoA (R00130, EC 2.7.1.24). Catalysed by dephospho-CoA kinase: Y11_39181.

## Biotin biosynthesis, pimeloyl-ACP/CoA => biotin (module M00123, complete in this genome)
1. Pimeloyl-[acyl-carrier protein] => 8-Amino-7-oxononanoate. Pimeloyl-[acyl-carrier protein] + L-Alanine <=> 8-Amino-7-oxononanoate + Acyl-carrier protein + CO2 (R10124, EC 2.3.1.47). Catalysed by 8-amino-7-oxononanoate synthase: Y11_18171.
2. New starting compound: Pimeloyl-CoA => 8-Amino-7-oxononanoate. Pimeloyl-CoA + L-Alanine <=> 8-Amino-7-oxononanoate + CoA + CO2 (R03210, EC 2.3.1.47). Catalysed by 8-amino-7-oxononanoate synthase: Y11_18171.
3. 8-Amino-7-oxononanoate => 7,8-Diaminononanoate. S-Adenosyl-L-methionine + 8-Amino-7-oxononanoate <=> S-Adenosyl-4-methylthio-2-oxobutanoate + 7,8-Diaminononanoate (R03231, EC 2.6.1.62). Catalysed by adenosylmethionine---8-amino-7-oxononanoate aminotransferase: Y11_18191.
4. 7,8-Diaminononanoate => Dethiobiotin. ATP + 7,8-Diaminononanoate + CO2 <=> ADP + Orthophosphate + Dethiobiotin (R03182, EC 6.3.3.3). Catalysed by dethiobiotin synthetase: Y11_09851, Y11_18151.
5. Dethiobiotin => Biotin. Dethiobiotin + Sulfur donor + 2 S-Adenosyl-L-methionine + 2 e- + 2 H+ <=> Biotin + 2 L-Methionine + 2 5'-Deoxyadenosine (R01078, EC 2.8.1.6). Catalysed by biotin synthase: Y11_18181.

## Molybdenum cofactor biosynthesis, GTP => molybdenum cofactor (module M00880, complete in this genome)
1. GTP => (8S)-3',8-Cyclo-7,8-dihydroguanosine 5'-triphosphate. GTP + S-Adenosyl-L-methionine + Reduced acceptor <=> (8S)-3',8-Cyclo-7,8-dihydroguanosine 5'-triphosphate + 5'-Deoxyadenosine + L-Methionine + Acceptor (R09394, EC 4.1.99.22). Catalysed by GTP 3',8-cyclase: Y11_18091.
2. (8S)-3',8-Cyclo-7,8-dihydroguanosine 5'-triphosphate => Precursor Z. (8S)-3',8-Cyclo-7,8-dihydroguanosine 5'-triphosphate + H2O <=> Precursor Z + Diphosphate (R11372, EC 4.6.1.17). Catalysed by cyclic pyranopterin monophosphate synthase: Y11_18081.
3. Precursor Z => Molybdopterin. Precursor Z + 2 Thiocarboxy-[sulfur-carrier protein] <=> Molybdopterin + 2 Sulfur-carrier protein (R09395, EC 2.8.1.12). Catalysed by molybdopterin synthase catalytic subunit: Y11_18061.
4. Molybdopterin => Adenylated molybdopterin. ATP + Molybdopterin <=> Diphosphate + Adenylated molybdopterin (R09726, EC 2.7.7.75). Catalysed by molybdopterin adenylyltransferase: Y11_38371.
5. Adenylated molybdopterin => Molybdoenzyme molybdenum cofactor. Adenylated molybdopterin + Molybdate <=> Molybdoenzyme molybdenum cofactor + AMP + H2O (R09735, EC 2.10.1.1). Catalysed by molybdopterin molybdotransferase: Y11_17321.

## Adenine ribonucleotide biosynthesis, IMP => ADP,ATP (module M00049, complete in this genome)
1. IMP => N6-(1,2-Dicarboxyethyl)-AMP. GTP + IMP + L-Aspartate <=> GDP + Orthophosphate + N6-(1,2-Dicarboxyethyl)-AMP (R01135, EC 6.3.4.4). Catalysed by adenylosuccinate synthase: Y11_36171.
2. N6-(1,2-Dicarboxyethyl)-AMP => AMP. N6-(1,2-Dicarboxyethyl)-AMP <=> Fumarate + AMP (R01083, EC 4.3.2.2). Catalysed by adenylosuccinate lyase: Y11_05631.
3. AMP => ADP. ATP + AMP <=> 2 ADP (R00127, EC 2.7.4.3). Catalysed by adenylate kinase: Y11_20011.
4. ADP => ATP. ATP + NDP <=> ADP + Nucleoside triphosphate (R00331, EC 2.7.4.6). Catalysed by nucleoside-diphosphate kinase: Y11_42871.

## C1-unit interconversion, prokaryotes (module M00140, complete in this genome)
1. Tetrahydrofolate => 5,10-Methylenetetrahydrofolate. 5,10-Methylenetetrahydrofolate + Glycine + H2O <=> Tetrahydrofolate + L-Serine (R00945, EC 2.1.2.1). Catalysed by glycine hydroxymethyltransferase: Y11_42631.
2. 5,10-Methylenetetrahydrofolate <=> 5,10-Methenyltetrahydrofolate. 5,10-Methylenetetrahydrofolate + NADP+ <=> 5,10-Methenyltetrahydrofolate + NADPH (R01220, EC 1.5.1.5). Catalysed by methylenetetrahydrofolate dehydrogenase (NADP+) / methenyltetrahydrofolate cyclohydrolase: methylenetetrahydrofolate (Y11_19651).
3. 5,10-Methenyltetrahydrofolate <=> 10-Formyltetrahydrofolate. 5,10-Methenyltetrahydrofolate + H2O <=> 10-Formyltetrahydrofolate + H+ (R01655, EC 3.5.4.9). Catalysed by methylenetetrahydrofolate dehydrogenase (NADP+) / methenyltetrahydrofolate cyclohydrolase: methylenetetrahydrofolate.
4. 10-Formyltetrahydrofolate => Tetrahydrofolate. Tetrahydrofolate + Formate + ATP <=> ADP + Orthophosphate + 10-Formyltetrahydrofolate (R00943, EC 6.3.4.3). Catalysed by formate--tetrahydrofolate ligase: Y11_10191.

## Lipoic acid biosynthesis, plants and bacteria, octanoyl-ACP => dihydrolipoyl-E2/H (module M00881, complete in this genome)
1. Octanoyl-[acp] => [Lipoyl-carrier protein E2]-N6-octanoyl-L-lysine. Octanoyl-[acp] + Lipoyl-carrier protein E2 <=> [Lipoyl-carrier protein E2]-N6-octanoyl-L-lysine + Acyl-carrier protein (R12427, EC 2.3.1.181). Catalysed by lipoyl(octanoyl) transferase: Y11_19291.
2. [Lipoyl-carrier protein E2]-N6-octanoyl-L-lysine => Enzyme N6-(dihydrolipoyl)lysine. [Lipoyl-carrier protein E2]-N6-octanoyl-L-lysine + [Fe-S] cluster scaffold protein carrying a [4Fe-4S]2+ cluster + 2 S-Adenosyl-L-methionine + 2 Reduced [2Fe-2S] ferredoxin + 8 H+ <=> Enzyme N6-(dihydrolipoyl)lysine + [Fe-S] cluster scaffold protein + 2 Hydrogen sulfide + 4 Fe2+ + 2 L-Methionine + 2 5'-Deoxyadenosine + 2 Oxidized [2Fe-2S] ferredoxin (R12423, EC 2.8.1.8). Catalysed by lipoyl synthase: Y11_19301.
3. From the substrate of step 1: Octanoyl-[acp] => [Glycine cleavage system H]-N6-octanoyl-L-lysine. Octanoyl-[acp] + Glycine cleavage system H <=> [Glycine cleavage system H]-N6-octanoyl-L-lysine + Acyl-carrier protein (R12428, EC 2.3.1.181). Catalysed by lipoyl(octanoyl) transferase: Y11_19291.
4. [Glycine cleavage system H]-N6-octanoyl-L-lysine => Dihydrolipoylprotein. [Glycine cleavage system H]-N6-octanoyl-L-lysine + [Fe-S] cluster scaffold protein carrying a [4Fe-4S]2+ cluster + 2 S-Adenosyl-L-methionine + 2 Reduced [2Fe-2S] ferredoxin + 8 H+ <=> Dihydrolipoylprotein + [Fe-S] cluster scaffold protein + 2 Hydrogen sulfide + 4 Fe2+ + 2 L-Methionine + 2 5'-Deoxyadenosine + 2 Oxidized [2Fe-2S] ferredoxin (R12424, EC 2.8.1.8). Catalysed by lipoyl synthase: Y11_19301.

## Glutathione biosynthesis, glutamate => glutathione (module M00118, complete in this genome)
1. L-Glutamate => gamma-L-Glutamyl-L-cysteine. ATP + L-Glutamate + L-Cysteine <=> ADP + Orthophosphate + gamma-L-Glutamyl-L-cysteine (R00894, EC 6.3.2.2). Catalysed by glutamate---cysteine ligase: Y11_22121.
2. gamma-L-Glutamyl-L-cysteine => Glutathione. ATP + gamma-L-Glutamyl-L-cysteine + Glycine <=> ADP + Orthophosphate + Glutathione (R00497, EC 6.3.2.3). Catalysed by glutathione synthase: Y11_23291.

## Cobalamin biosynthesis, anaerobic, uroporphyrinogen III => sirohydrochlorin => cobyrinate a,c-diamide (module M00924, partly present)
1. Uroporphyrinogen III => Precorrin 2. Reaction R03194 (siroheme, Y11_16351, Y11_31571, Y11_33841), as in step 6 of module M00846.
2. Precorrin 2 => Sirohydrochlorin. Reaction R03947 (siroheme), as in step 7 of module M00846.
3. Sirohydrochlorin => Cobalt-sirohydrochlorin. Sirohydrochlorin + Cobalt ion <=> Cobalt-sirohydrochlorin + 2 H+ (R05807, EC 4.99.1.3). Catalysed by sirohydrochlorin cobaltochelatase: Y11_16011.
4. Cobalt-sirohydrochlorin => Cobalt-factor III. Cobalt-sirohydrochlorin + S-Adenosyl-L-methionine <=> Cobalt-factor III + S-Adenosyl-L-homocysteine (R05808, EC 2.1.1.151). Catalysed by precorrin-2/cobalt-factor-2 C20-methyltransferase: Y11_16001.
5. Cobalt-factor III => Cobalt-precorrin 4. S-Adenosyl-L-methionine + Cobalt-factor III + Reduced acceptor <=> S-Adenosyl-L-homocysteine + Cobalt-precorrin 4 + Acceptor (R11580, EC 2.1.1.272). Catalysed by precorrin-3B C17-methyltransferase / cobalt-factor III methyltransferase: Y11_16031.
6. Cobalt-precorrin 4 => Cobalt-precorrin 5A. Cobalt-precorrin 4 + S-Adenosyl-L-methionine <=> Cobalt-precorrin 5A + S-Adenosyl-L-homocysteine (R05810, EC 2.1.1.271). Catalysed by precorrin-4/cobalt-precorrin-4 C11-methyltransferase: Y11_16051.
7. Cobalt-precorrin 5A => Cobalt-precorrin 5B. Cobalt-precorrin 5A + H2O <=> Cobalt-precorrin 5B + Acetaldehyde (R07772, EC 3.7.1.12). Catalysed by cobalt-precorrin 5A hydrolase: Y11_16041.
8. Cobalt-precorrin 5B => Cobalt-precorrin 6. Cobalt-precorrin 5B + S-Adenosyl-L-methionine <=> Cobalt-precorrin 6 + S-Adenosyl-L-homocysteine (R07773, EC 2.1.1.195). Catalysed by cobalt-precorrin-5B (C1)-methyltransferase: Y11_16081.
9. Cobalt-precorrin 6 => Cobalt-dihydro-precorrin 6. Cobalt-precorrin 6 + NADH + H+ <=> Cobalt-dihydro-precorrin 6 + NAD+ (R05812, EC 1.3.1.106). Catalysed by precorrin-6A/cobalt-precorrin-6A reductase: Y11_16021.
10. Cobalt-dihydro-precorrin 6 => Cobalt-precorrin 7. Cobalt-dihydro-precorrin 6 + S-Adenosyl-L-methionine <=> Cobalt-precorrin 7 + S-Adenosyl-L-homocysteine + CO2 (R07774, EC 2.1.1.196). Catalysed by cobalt-precorrin-6B (C15)-methyltransferase: Y11_16061.
11. Cobalt-precorrin 7 => Cobalt-precorrin 8. Cobalt-precorrin 7 + S-Adenosyl-L-methionine <=> Cobalt-precorrin 8 + S-Adenosyl-L-homocysteine (R07775, EC 2.1.1.289). Catalysed by cobalt-precorrin-7 (C5)-methyltransferase: Y11_16071.
12. Cobalt-precorrin 8 <=> Cobyrinate (R05814, EC 5.4.99.60). Catalysed by precorrin-8X/cobalt-precorrin-8 methylmutase: Y11_16091.
13. Cobyrinate => Cob(II)yrinate a,c diamide. Cobyrinate + 2 L-Glutamine + 2 ATP + 2 H2O <=> Cob(II)yrinate a,c diamide + 2 L-Glutamate + 2 ADP + 2 Orthophosphate (R05815, EC 6.3.5.11). Catalysed by cobyrinic acid a,c-diamide synthase: Y11_16111.

## Pimeloyl-ACP biosynthesis, BioC-BioH pathway, malonyl-ACP => pimeloyl-ACP (module M00572, partly present)
1. Malonyl-[acyl-carrier protein] => Malonyl-[acp] methyl ester. S-Adenosyl-L-methionine + Malonyl-[acyl-carrier protein] <=> S-Adenosyl-L-homocysteine + Malonyl-[acp] methyl ester (R09543, EC 2.1.1.197). Catalysed by malonyl-CoA O-methyltransferase: Y11_18161.
2. Malonyl-[acp] methyl ester => 3-Ketoglutaryl-[acp] methyl ester. Malonyl-[acp] methyl ester + Malonyl-[acyl-carrier protein] <=> 3-Ketoglutaryl-[acp] methyl ester + CO2 + Acyl-carrier protein (R10115, EC 2.3.1.179, 2.3.1.41). Catalysed by 3-oxoacyl-[acyl-carrier-protein] synthase I: Y11_01541; 3-oxoacyl-[acyl-carrier-protein] synthase II: Y11_04581, Y11_05301, Y11_22531, Y11_41371.
3. 3-Ketoglutaryl-[acp] methyl ester => 3-Hydroxyglutaryl-[acp] methyl ester. 3-Ketoglutaryl-[acp] methyl ester + NADPH + H+ <=> 3-Hydroxyglutaryl-[acp] methyl ester + NADP+ (R10116, EC 1.1.1.100). Catalysed by 3-oxoacyl-[acyl-carrier protein] reductase: Y11_05281, Y11_09181, Y11_22501.
4. 3-Hydroxyglutaryl-[acp] methyl ester => Enoylglutaryl-[acp] methyl ester. 3-Hydroxyglutaryl-[acp] methyl ester <=> Enoylglutaryl-[acp] methyl ester + H2O (R10117, EC 4.2.1.59). Catalysed by 3-hydroxyacyl-[acyl-carrier-protein] dehydratase: Y11_41131.
5. Enoylglutaryl-[acp] methyl ester => Glutaryl-[acp] methyl ester. Reaction R10118. No gene is listed for this step.
6. Glutaryl-[acp] methyl ester => 3-Ketopimeloyl-[acp] methyl ester. Glutaryl-[acp] methyl ester + Malonyl-[acyl-carrier protein] <=> 3-Ketopimeloyl-[acp] methyl ester + CO2 + Acyl-carrier protein (R10119, EC 2.3.1.179, 2.3.1.41). Catalysed by 3-oxoacyl-[acyl-carrier-protein] synthase I: Y11_01541; 3-oxoacyl-[acyl-carrier-protein] synthase II: Y11_04581, Y11_05301, Y11_22531, Y11_41371.
7. 3-Ketopimeloyl-[acp] methyl ester => 3-Hydroxypimeloyl-[acp] methyl ester. 3-Ketopimeloyl-[acp] methyl ester + NADPH + H+ <=> 3-Hydroxypimeloyl-[acp] methyl ester + NADP+ (R10120, EC 1.1.1.100). Catalysed by 3-oxoacyl-[acyl-carrier protein] reductase: Y11_05281, Y11_09181, Y11_22501.
8. 3-Hydroxypimeloyl-[acp] methyl ester => Enoylpimeloyl-[acp] methyl ester. 3-Hydroxypimeloyl-[acp] methyl ester <=> Enoylpimeloyl-[acp] methyl ester + H2O (R10121, EC 4.2.1.59). Catalysed by 3-hydroxyacyl-[acyl-carrier-protein] dehydratase: Y11_41131.
9. Enoylpimeloyl-[acp] methyl ester => Pimeloyl-[acyl-carrier protein] methyl ester. Reaction R10122. No gene is listed for this step.
10. Pimeloyl-[acyl-carrier protein] methyl ester => Pimeloyl-[acyl-carrier protein]. Pimeloyl-[acyl-carrier protein] methyl ester + H2O <=> Pimeloyl-[acyl-carrier protein] + Methanol (R09725, EC 3.1.1.85). Catalysed by pimeloyl-[acyl-carrier protein] methyl ester esterase: Y11_32021.

## Cobalamin biosynthesis, aerobic, uroporphyrinogen III => precorrin 2 => cobyrinate a,c-diamide (module M00925, partly present)
1. Uroporphyrinogen III => Precorrin 2. Reaction R03194 (siroheme, Y11_16351, Y11_31571, Y11_33841), as in step 6 of module M00846.
2. Precorrin 2 => Precorrin 3A. S-Adenosyl-L-methionine + Precorrin 2 <=> S-Adenosyl-L-homocysteine + Precorrin 3A + H+ (R03948, EC 2.1.1.130). Catalysed by precorrin-2/cobalt-factor-2 C20-methyltransferase: Y11_16001.
3. Precorrin 3A => Precorrin 3B. Reaction R05217. No gene is listed for this step.
4. Precorrin 3B => Precorrin 4. S-Adenosyl-L-methionine + Precorrin 3B <=> S-Adenosyl-L-homocysteine + Precorrin 4 (R05180, EC 2.1.1.131). Catalysed by precorrin-3B C17-methyltransferase / cobalt-factor III methyltransferase: Y11_16031.
5. Precorrin 4 => Precorrin 5. S-Adenosyl-L-methionine + Precorrin 4 <=> S-Adenosyl-L-homocysteine + Precorrin 5 (R05181, EC 2.1.1.133). Catalysed by precorrin-4/cobalt-precorrin-4 C11-methyltransferase: Y11_16051.
6. Precorrin 5 => Precorrin 6X. Reaction R05219. No gene is listed for this step.
7. Precorrin 6X => Precorrin 6Y. Precorrin 6Y + NADP+ <=> Precorrin 6X + NADPH + H+ (R05150, EC 1.3.1.54). Catalysed by precorrin-6A/cobalt-precorrin-6A reductase: Y11_16021.
8. Precorrin 6Y => Precorrin 8X. Reaction R05149. No gene is listed for this step.
9. Precorrin 8X <=> Hydrogenobyrinate (R05177, EC 5.4.99.61). Catalysed by precorrin-8X/cobalt-precorrin-8 methylmutase: Y11_16091.
10. Hydrogenobyrinate => Hydrogenobyrinate a,c diamide. Hydrogenobyrinate + 2 L-Glutamine + 2 ATP + 2 H2O <=> Hydrogenobyrinate a,c diamide + 2 Orthophosphate + 2 L-Glutamate + 2 ADP (R05224, EC 6.3.5.9). Catalysed by cobyrinic acid a,c-diamide synthase: Y11_16111.
11. Hydrogenobyrinate a,c diamide => Cob(II)yrinate a,c diamide. Reaction R05227. No gene is listed for this step.

## Further reactions
Coproporphyrin III => Fe-coproporphyrin III. Fe-coproporphyrin III + 2 H+ <=> Coproporphyrin III + Fe2+ (R11329, EC 4.99.1.9). Catalysed by protoporphyrin/coproporphyrin ferrochelatase: Y11_20001.
D-Fructose 6-phosphate => D-Mannose 6-phosphate. D-Mannose 6-phosphate <=> D-Fructose 6-phosphate (R00772, EC 5.3.1.8). Catalysed by mannose-6-phosphate isomerase: Y11_09971, Y11_30801.
D-Glucose 1-phosphate => UDP-glucose. UTP + D-Glucose 1-phosphate <=> Diphosphate + UDP-glucose (R00289, EC 2.7.7.9). Catalysed by UTP--glucose-1-phosphate uridylyltransferase: Y11_16621, Y11_16631.
UDP-glucose => UDP-glucuronate. UDP-glucose + H2O + 2 NAD+ <=> UDP-glucuronate + 2 NADH + 2 H+ (R00286, EC 1.1.1.22). Catalysed by UDPglucose 6-dehydrogenase: Y11_11051.
Thiamin monophosphate => Thiamine. Thiamin monophosphate + H2O <=> Thiamine + Orthophosphate (R02135, EC 3.1.3.1). Catalysed by alkaline phosphatase: Y11_09191.
8-Amino-7-(carboxyamino)nonanoate => Dethiobiotin. 8-Amino-7-(carboxyamino)nonanoate + ATP <=> Dethiobiotin + ADP + Orthophosphate (R12934, EC 6.3.3.3). Catalysed by dethiobiotin synthetase: Y11_09851, Y11_18151.
Chorismate => 4-Amino-4-deoxychorismate. Chorismate + L-Glutamine <=> 4-Amino-4-deoxychorismate + L-Glutamate (R01716, EC 2.6.1.85). Catalysed by para-aminobenzoate synthetase component II: Y11_32521; para-aminobenzoate synthetase component I: Y11_06371.
4-Amino-4-deoxychorismate => 4-Aminobenzoate. 4-Amino-4-deoxychorismate <=> 4-Aminobenzoate + Pyruvate (R05553, EC 4.1.3.38). Catalysed by 4-amino-4-deoxychorismate lyase: Y11_05311.
Phylloquinone => Phylloquinol. Phylloquinone + NADH + H+ <=> Phylloquinol + NAD+ (R03816, EC 1.6.5.2). Catalysed by NAD(P)H dehydrogenase (quinone): Y11_13801; NAD(P)H dehydrogenase (quinone): nadph:quinone (Y11_05881).
Heme => Heme O. Heme + H2O + trans,trans-Farnesyl diphosphate <=> Heme O + Diphosphate (R07411, EC 2.5.1.141). Catalysed by heme o synthase: Y11_20651.
GTP => 7,8-Dihydroneopterin 3'-triphosphate. GTP + H2O <=> 7,8-Dihydroneopterin 3'-triphosphate + Formate (R00424, EC 3.5.4.16). Catalysed by GTP cyclohydrolase IA: Y11_17211.
7,8-Dihydroneopterin 3'-triphosphate => 6-Pyruvoyltetrahydropterin. 7,8-Dihydroneopterin 3'-triphosphate <=> 6-Pyruvoyltetrahydropterin + Triphosphate (R04286, EC 4.2.3.12). Catalysed by 6-pyruvoyltetrahydropterin/6-carboxytetrahydropterin synthase: Y11_22931.
4-Methyl-5-(2-phosphooxyethyl)thiazole + 4-Amino-5-hydroxymethyl-2-methylpyrimidine diphosphate => Thiamin monophosphate. 4-Amino-5-hydroxymethyl-2-methylpyrimidine diphosphate + 4-Methyl-5-(2-phosphooxyethyl)thiazole <=> Diphosphate + Thiamin monophosphate (R03223, EC 2.5.1.3). Catalysed by thiamine-phosphate pyrophosphorylase: Y11_35011.
Menaquinone => Menaquinol. Menaquinone + H+ + NADH <=> Menaquinol + NAD+ (R02964, EC 1.6.5.2). Catalysed by NAD(P)H dehydrogenase (quinone): Y11_13801; NAD(P)H dehydrogenase (quinone): nadph:quinone.
NAD+ => NADP+. ATP + NAD+ <=> ADP + NADP+ (R00104, EC 2.7.1.23). Catalysed by NAD+ kinase: Y11_42151.
6-Hydroxymethyl-7,8-dihydropterin diphosphate => N-[(7,8-Dihydropterin-6-yl)methyl]-4-(beta-D-ribofuranosyl)aniline 5'-phosphate. 6-Hydroxymethyl-7,8-dihydropterin diphosphate + 4-(beta-D-Ribofuranosyl)aniline 5'-phosphate <=> N-[(7,8-Dihydropterin-6-yl)methyl]-4-(beta-D-ribofuranosyl)aniline 5'-phosphate + Diphosphate (R10339, EC 2.5.1.105). Catalysed by 7,8-dihydropterin-6-yl-methyl-4-(beta-D-ribofuranosyl)aminobenzene 5'-phosphate synthase: Y11_29081.
Dihydrofolate <=> Folate. Dihydrofolate + NAD+ <=> Folate + NADH + H+ (R02235, EC 1.5.1.3). Catalysed by dihydrofolate reductase: Y11_38571.
Folate => Tetrahydrofolate. Tetrahydrofolate + 2 NAD+ <=> Folate + 2 NADH + 2 H+ (R00937, EC 1.5.1.3). Catalysed by dihydrofolate reductase: Y11_38571.
Tetrahydrofolate <=> THF-L-glutamate. ATP + Tetrahydrofolate + L-Glutamate <=> ADP + Orthophosphate + THF-L-glutamate (R00942, EC 6.3.2.17). Catalysed by dihydrofolate synthase / folylpolyglutamate synthase: dihydrofolate.
Folate => Tetrahydrofolate. Tetrahydrofolate + 2 NADP+ <=> Folate + 2 NADPH + 2 H+ (R00940, EC 1.5.1.3). Catalysed by dihydrofolate reductase: Y11_38571.
Dihydrofolate <=> Folate. Dihydrofolate + NADP+ <=> Folate + NADPH + H+ (R02236, EC 1.5.1.3). Catalysed by dihydrofolate reductase: Y11_38571.
4-Amino-5-hydroxymethyl-2-methylpyrimidine => 4-Amino-2-methyl-5-(phosphooxymethyl)pyrimidine. ATP + 4-Amino-5-hydroxymethyl-2-methylpyrimidine <=> ADP + 4-Amino-2-methyl-5-(phosphooxymethyl)pyrimidine (R03471, EC 2.7.1.49). Catalysed by hydroxymethylpyrimidine/phosphomethylpyrimidine kinase: Y11_43141.
5-(2-Hydroxyethyl)-4-methylthiazole => 4-Methyl-5-(2-phosphooxyethyl)thiazole. ATP + 5-(2-Hydroxyethyl)-4-methylthiazole <=> ADP + 4-Methyl-5-(2-phosphooxyethyl)thiazole (R04448, EC 2.7.1.50). Catalysed by hydroxyethylthiazole kinase: Y11_23921.
Enzyme N6-(dihydrolipoyl)lysine <=> Enzyme N6-(lipoyl)lysine. Enzyme N6-(dihydrolipoyl)lysine + NAD+ <=> Enzyme N6-(lipoyl)lysine + NADH + H+ (R07618, EC 1.8.1.4). Catalysed by dihydrolipoyl dehydrogenase: Y11_27971, Y11_39321.
Pyridoxal <=> Pyridoxal phosphate. ATP + Pyridoxal <=> ADP + Pyridoxal phosphate (R00174, EC 2.7.1.35). Catalysed by pyridoxine kinase: Y11_08511.
L-Methionine => S-Adenosyl-L-methionine. Orthophosphate + Diphosphate + S-Adenosyl-L-methionine <=> ATP + L-Methionine + H2O (R00177, EC 2.5.1.6). Catalysed by S-adenosylmethionine synthetase: Y11_23221.
Nicotinamide => Nicotinate. Nicotinamide + H2O <=> Nicotinate + Ammonia (R01268, EC 3.5.1.19). Catalysed by nicotinamidase/pyrazinamidase: Y11_11241.
Nicotinate => Nicotinate D-ribonucleotide. Nicotinate D-ribonucleotide + Diphosphate + ADP + Orthophosphate <=> Nicotinate + 5-Phospho-alpha-D-ribose 1-diphosphate + ATP + H2O + H+ (R01724, EC 6.3.4.21). Catalysed by nicotinate phosphoribosyltransferase: Y11_04461.
Cob(I)alamin => Cobamide coenzyme. ATP + Cob(I)alamin <=> Triphosphate + Cobamide coenzyme (R01492, EC 2.5.1.17). Catalysed by cob(I)alamin adenosyltransferase: Y11_10691, Y11_31611.
Pyridoxine <=> Pyridoxine phosphate. ATP + Pyridoxine <=> ADP + Pyridoxine phosphate (R01909, EC 2.7.1.35). Catalysed by pyridoxine kinase: Y11_08511.
L-Cysteine => [Enzyme]-S-sulfanylcysteine. [Enzyme]-cysteine + L-Cysteine <=> [Enzyme]-S-sulfanylcysteine + L-Alanine (R07460, EC 2.8.1.7). Catalysed by cysteine desulfurase: Y11_42711.
Octanoic acid => [Lipoyl-carrier protein E2]-N6-octanoyl-L-lysine. ATP + Octanoic acid + Lipoyl-carrier protein E2 <=> [Lipoyl-carrier protein E2]-N6-octanoyl-L-lysine + AMP + Diphosphate (R12429, EC 6.3.1.20). Catalysed by lipoate---protein ligase: Y11_08061.
7,8-Dihydrobiopterin => Tetrahydrobiopterin. Tetrahydrobiopterin + NADP+ <=> 7,8-Dihydrobiopterin + NADPH + H+ (R11765, EC 1.5.1.3). Catalysed by dihydrofolate reductase: Y11_38571.
THF-polyglutamate <=> THF-polyglutamate. ATP + THF-polyglutamate(n) + L-Glutamate <=> ADP + Orthophosphate + THF-polyglutamate(n+1) (R04241, EC 6.3.2.17). Catalysed by dihydrofolate synthase / folylpolyglutamate synthase: dihydrofolate.

## Other genes on the map
Y11_36851: 2-(all-trans-polyprenyl)phenol 6-hydroxylase (prephenate) accessory factor UbiT [K24843]

## Modules complete in this genome
Riboflavin biosynthesis, plants and bacteria, GTP => riboflavin/FMN/FAD (M00125)
Tetrahydrofolate biosynthesis, GTP => THF (M00126)
Thiamine biosynthesis, prokaryotes, AIR (+ DXP/tyrosine) => TMP/TPP (M00127)
Adenine ribonucleotide biosynthesis, IMP => ADP,ATP (M00049)
De novo pyrimidine biosynthesis, glutamine (+ PRPP) => UMP (M00051)
Pyrimidine ribonucleotide biosynthesis, UMP => UDP/UTP,CDP/CTP (M00052)
C1-unit interconversion, prokaryotes (M00140)
NAD biosynthesis, aspartate => quinolinate => NAD (M00115)
Menaquinone biosynthesis, chorismate (+ polyprenyl-PP) => menaquinol (M00116)
Ubiquinone biosynthesis, prokaryotes, chorismate (+ polyprenyl-PP) => ubiquinol (M00117)
Glutathione biosynthesis, glutamate => glutathione (M00118)
Pantothenate biosynthesis, valine/L-aspartate => pantothenate (M00119)
Coenzyme A biosynthesis, pantothenate => CoA (M00120)
Heme biosynthesis, plants and bacteria, glutamate => heme (M00121)
Cobalamin biosynthesis, cobyrinate a,c-diamide => cobalamin (M00122)
Biotin biosynthesis, pimeloyl-ACP/CoA => biotin (M00123)
Pyridoxal phosphate biosynthesis, erythrose-4P => pyridoxal-P (M00124)
Siroheme biosynthesis, glutamyl-tRNA => siroheme (M00846)
Lipoic acid biosynthesis, plants and bacteria, octanoyl-ACP => dihydrolipoyl-E2/H (M00881)
Molybdenum cofactor biosynthesis, GTP => molybdenum cofactor (M00880)
Ubiquinone biosynthesis, O2-independent, prokaryotes, chorismate (+ polyprenyl-PP) => ubiquinol (M00989)
